One subsystem of UTI89 (AuReMe/MeneVal), a genome-scale metabolic model of an organism or community that the file does not name: 8 reactions and 11 genes.

1. acetylornithine aminotransferase
   2-oxoglutarate + N-acetyl-L-ornithine <=> N-acetyl-L-glutamate 5-semialdehyde + L-glutamate  (cytosol)
   Genes: (UTI89_C1943) or (UTI89_C3862)

2. N-acetyl-gamma-glutamyl-phosphate reductase
   N-acetyl-L-glutamate 5-semialdehyde + NADP+ + phosphate <=> H+ + N-acetylglutamyl-phosphate + NADPH  (cytosol)
   Genes: UTI89_C4549

3. acetylglutamate kinase
   N-acetyl-L-glutamate + ATP <=> N-acetylglutamyl-phosphate + ADP  (cytosol)
   Genes: UTI89_C4550

4. amino-acid acetyltransferase
   L-glutamate + acetyl-CoA <=> H+ + N-acetyl-L-glutamate + CoA  (cytosol)
   Genes: UTI89_C3219

5. carbamoyl-phosphate synthase
   2 ATP + hydrogencarbonate + L-glutamine + H2O => L-glutamate + carbamoyl phosphate + 2 ADP + phosphate + 2 H+  (cytosol)
   Genes: (UTI89_C0037) or (UTI89_C0036)

6. acetylornithine deacetylase
   N-acetyl-L-citrulline + H2O => L-citrulline + acetate  (cytosol)
   Genes: UTI89_C4548

7. argininosuccinate synthetase
   L-aspartate + ATP + L-citrulline => H+ + L-arginino-succinate + diphosphate + AMP  (cytosol)
   Genes: UTI89_C3604

8. argininosuccinate lyase
   L-arginino-succinate <=> fumarate + L-arginine  (cytosol)
   Genes: (UTI89_C4592) or (UTI89_C4551)

Genes: UTI89_C4550, UTI89_C1943, UTI89_C3862, UTI89_C4592, UTI89_C4551, UTI89_C3604, UTI89_C0037, UTI89_C0036, UTI89_C4549, UTI89_C3219, UTI89_C4548

Subsystem: L-arginine biosynthesis III (via N-acetyl-L-citrulline)